One subsystem of AGORA2 Staphylococcus aureus A9765, a genome-scale metabolic model of Staphylococcus aureus A9765, version 2.01: 22 reactions and 23 genes.

reaction | equation | compartment | EC | gene rule | PMID
aspartate kinase, irreversible | L-aspartate + ATP => 4-Phospho-L-aspartate + ADP | cytosol | - | 553594.3.2646.peg or 553594.3.561.peg | -
aspartate-semialdehyde dehydrogenase | L-Aspartate 4-semialdehyde + Nicotinamide adenine dinucleotide phosphate + hydrogenphosphate <=> 4-Phospho-L-aspartate + proton + Nicotinamide adenine dinucleotide phosphate - reduced | cytosol | 1.2.1.11 | 553594.3.2647_2.peg | -
choline dehydrogenase | Choline + Nicotinamide adenine dinucleotide => betaine aldehyde + proton + Nicotinamide adenine dinucleotide - reduced | cytosol | 1.1.1.-, 1.1.1.1 | SAPG_RS12140 | -
betaine-aldehyde dehydrogenase | betaine aldehyde + Water + Nicotinamide adenine dinucleotide => glycine betaine + 2 proton + Nicotinamide adenine dinucleotide - reduced | cytosol | 1.2.1.8 | SAPG_RS12145 | -
betaine-aldehyde dehydrogenase | betaine aldehyde + Water + Nicotinamide adenine dinucleotide phosphate => glycine betaine + 2 proton + Nicotinamide adenine dinucleotide phosphate - reduced | cytosol | 1.2.1.8 | SAPG_RS12145 | -
glycerate dehydrogenase | proton + 3-hydroxypyruvate + Nicotinamide adenine dinucleotide - reduced <=> D-glycerate + Nicotinamide adenine dinucleotide | cytosol | 1.1.1.29 | SAPG_RS11095 or SAPG_RS11250 | -
Glycerate dehydrogenase (NADP) | proton + 3-hydroxypyruvate + Nicotinamide adenine dinucleotide phosphate - reduced <=> D-glycerate + Nicotinamide adenine dinucleotide phosphate | cytosol | 1.1.1.79, 1.1.1.81 | SAPG_RS11095 or SAPG_RS11250 | -
homoserine dehydrogenase (NADH) | L-homoserine + Nicotinamide adenine dinucleotide <=> L-Aspartate 4-semialdehyde + proton + Nicotinamide adenine dinucleotide - reduced | cytosol | 1.1.1.3 | 553594.3.562.peg | -
homoserine dehydrogenase (NADPH) | L-homoserine + Nicotinamide adenine dinucleotide phosphate <=> L-Aspartate 4-semialdehyde + proton + Nicotinamide adenine dinucleotide phosphate - reduced | cytosol | 1.1.1.3 | 553594.3.562.peg | -
homoserine kinase | ATP + L-homoserine => ADP + proton + O-phosphonato-L-homoserine(2-) | cytosol | 2.7.1.39 | 553594.3.564_6.peg | -
Threonine Synthase | Water + O-phosphonato-L-homoserine(2-) => hydrogenphosphate + L-threonine | cytosol | 4.2.3.1 | 553594.3.563.peg | -
Threonine aldolase | L-threonine => Acetaldehyde + Glycine | cytosol | - | 553594.3.550.peg | -
glycine-cleavage complex | Glycine + proton + Lipoylprotein => S-Aminomethyldihydrolipoylprotein + Carbon dioxide | cytosol | 1.4.4.2 | SAPG_RS15015 or SAPG_RS15020 | -
glycine cleavage complex | S-Aminomethyldihydrolipoylprotein + 5,6,7,8-Tetrahydrofolate => Dihydrolipolprotein + 5,10-Methylenetetrahydrofolate + Ammonium | cytosol | 2.1.2.10 | SAPG_RS17105 and SAPG_RS15025 | -
glycine-cleavage complex | Dihydrolipolprotein + Nicotinamide adenine dinucleotide => proton + Lipoylprotein + Nicotinamide adenine dinucleotide - reduced | cytosol | 1.8.1.4 | (unknown gene and SAPG_RS17105) or (SAPG_RS15015 and SAPG_RS17105 and SAPG_RS15020) | -
Glycine Hydroxymethyltransferase, Reversible | L-serine + 5,6,7,8-Tetrahydrofolate <=> Glycine + Water + 5,10-Methylenetetrahydrofolate | cytosol | 2.1.2.1 | 553594.3.1467.peg | -
glycine C-acetyltransferase irreversible | Acetyl-CoA + Glycine => L-2-amino-3-oxobutanoic acid + Coenzyme A | cytosol | - | 553594.3.1869_4.peg | -
L-threonine dehydrogenase | Nicotinamide adenine dinucleotide + L-threonine => L-2-amino-3-oxobutanoic acid + proton + Nicotinamide adenine dinucleotide - reduced | cytosol | 1.1.1.103 | 553594.3.1872.peg | -
L-Threonine Deaminase | L-threonine => 2-Oxobutanoate + Ammonium | cytosol | 4.3.1.19 | 553594.3.2023_3.peg or 553594.3.718_2.peg | -
3-Phospho-D-glycerateNAD+ 2-oxidoreductase | 3-Phospho-D-glycerate + Nicotinamide adenine dinucleotide <=> 3-phosphonatooxypyruvate(3-) + proton + Nicotinamide adenine dinucleotide - reduced | cytosol | 1.1.1.95 | 553594.3.1820.peg | -
Phosphoserine Transaminase | 3-phosphonatooxypyruvate(3-) + L-glutamate => 2-Oxoglutarate + O-Phospho-L-serine | cytosol | 2.6.1.52 | 553594.3.1819_3.peg | -
Phosphoserine Phosphatase (L-Serine) | Water + O-Phospho-L-serine => hydrogenphosphate + L-serine | cytosol | 3.1.3.3 | 553594.3.1821_4.peg | -

Subsystem: Glycine, serine, alanine, and threonine metabolism